One subsystem of Pantoea.dispersa_9_model (LanCong07/maize), a genome-scale metabolic model of Pantoea dispersa: 10 reactions and 3 genes.
The model file names no subsystems; reactions are grouped by the subsystem or pathway that their identifiers have in BiGG, VMH, KEGG or MetaCyc, so a group may be only a fragment of its pathway.

reaction | equation | compartment | EC | gene rule | PMID
Carboxymycobactin transport via ton system  extracellular | Iron(III) chelated carboxymycobactin T (R=8 carbon, final carbon is carboxyl group) [extracellular space] + H+ [periplasm] → Iron(III) chelated carboxymycobactin T (R=8 carbon, final carbon is carboxyl group) [periplasm] + H+ [cytosol] | several | - | bin2_fa_114 | -
Carboxymycobactin transport via ABC system  periplasm | ATP [cytosol] + Iron(III) chelated carboxymycobactin T (R=8 carbon, final carbon is carboxyl group) [periplasm] + H2O [cytosol] → ADP [cytosol] + Iron(III) chelated carboxymycobactin T (R=8 carbon, final carbon is carboxyl group) [cytosol] + H+ [cytosol] + Phosphate [cytosol] | several | - | bin2_fa_2 | -
Carboxymycobactin reductase  fadh | FADH2 + 2 Iron(III) chelated carboxymycobactin T (R=8 carbon, final carbon is carboxyl group) → 2 Carboxymycobactin T (R=8 carbon, final carbon is carboxyl group) + FAD + 2 Fe2+ + 4 H+ | cytosol | - | - | -
Carboxymycobactin secretion  to periplasm | Carboxymycobactin T (R=8 carbon, final carbon is carboxyl group) [cytosol] + H+ [periplasm] → Carboxymycobactin T (R=8 carbon, final carbon is carboxyl group) [periplasm] + H+ [cytosol] | several | - | - | -
Carboxymycobactin secretion  to extracellular | Carboxymycobactin T (R=8 carbon, final carbon is carboxyl group) [periplasm] + H+ [periplasm] → Carboxymycobactin T (R=8 carbon, final carbon is carboxyl group) [extracellular space] + H+ [cytosol] | several | - | - | -
Iron transport from ferric dicitrate via ABC system  periplasm | ATP [cytosol] + Fe(III)dicitrate [periplasm] + H2O [cytosol] → ADP [cytosol] + Fe(III)dicitrate [cytosol] + H+ [cytosol] + Phosphate [cytosol] | several | - | bin2_fa_2 | -
Ferrypioverdine  Pputida specific  Ton dependent transport | Ferrypyoverdine P putida KT2440 specific [extracellular space] + H+ [periplasm] → Ferrypyoverdine P putida KT2440 specific [periplasm] + H+ [cytosol] | several | - | - | -
Ferrypyoverdine  dissociation reduction  Pputida specific | 2 Ferrypyoverdine P putida KT2440 specific + Reduced pyrroloquinoline-quinone ⇌ 2 Fe2+ + 2 H+ + Pyrroloquinoline-quinone + 2 Pyoverdine P putida specific | periplasm | - | - | -
Pyoverdine export system | ATP [cytosol] + H2O [cytosol] + Pyoverdine P putida specific [periplasm] → ADP [cytosol] + H+ [cytosol] + Phosphate [cytosol] + Pyoverdine P putida specific [extracellular space] | several | - | bin2_fa_7 | -
Ferripyoverdine complex formation  P putida KT2440 specific | Iron (Fe3+) + Pyoverdine P putida specific ⇌ Ferrypyoverdine P putida KT2440 specific | extracellular space | - | none (spontaneous) | -

Subsystem: Iron uptake and metabolism